# Biotin metabolism - Streptococcus pneumoniae gamPNI0373 (virulent serotype 1)
KEGG pathway spng00780
Organism: Streptococcus pneumoniae gamPNI0373 (virulent serotype 1) (Prokaryotes > Bacteria > Bacilli > Streptococcus)
Genes are placed on KEGG's reference pathway by orthology. The organism may not use every step.
Class: Metabolism > Metabolism of cofactors and vitamins

Biotin (vitamin H or vitamin B7) is the essential cofactor of biotin-dependent carboxylases, such as pyruvate carboxylase and acetyl-CoA carboxylase. Mammals cannot synthesize biotin, while in bacteria, fungi, and plants it is synthesized from pimelate thioester through different pathways. In E. coli and many organisms, pimelate thioester is derived from malonyl-ACP. The pathway starts with the methylation to malonyl-ACP methyl ester, followed by the fatty acid chain elongation cycle to form pimeloyl-ACP methyl ester, which is then demethylated to form pimeloyl-ACP. Pimeloyl-ACP is converted to biotin through the final four steps in the biotin bicyclic ring assembly, which are conserved among biotin-producing organisms. In B. subtilis, biotin is derived from pimeloyl-ACP formed by oxidative cleavage of long-chain acyl-ACPs. Some bacteria synthesize biotin from pimeloyl-CoA derived from pimelate. Biotin is covalently attached to biotin-dependent carboxylase by biotin protein ligase, also known as holocarboxylase synthase in mammals, to form an active holocarboxylase. After degradation of the biotinylated carboxylase into biocytin, it is further degraded by biotinidase to release free biotin, which is recycled in holocarboxylase synthesis. Biotin is catabolized by beta-oxidation of the valeric acid side chain or oxidation of sulfur in the heterocyclic ring.

Pimeloyl-ACP biosynthesis, BioC-BioH pathway, malonyl-ACP => pimeloyl-ACP (module M00572, partly present):
1) Malonyl-[acyl-carrier protein] => Malonyl-[acp] methyl ester. Reaction R09543. No gene is listed for this step.
2) Malonyl-[acp] methyl ester => 3-Ketoglutaryl-[acp] methyl ester. Malonyl-[acp] methyl ester + Malonyl-[acyl-carrier protein] <=> 3-Ketoglutaryl-[acp] methyl ester + CO2 + Acyl-carrier protein (R10115, EC 2.3.1.179). Catalysed by 3-oxoacyl-[acyl-carrier-protein] synthase II: fabF (HMPREF1038_00466).
3) 3-Ketoglutaryl-[acp] methyl ester => 3-Hydroxyglutaryl-[acp] methyl ester. 3-Ketoglutaryl-[acp] methyl ester + NADPH + H+ <=> 3-Hydroxyglutaryl-[acp] methyl ester + NADP+ (R10116, EC 1.1.1.100). Catalysed by 3-oxoacyl-[acyl-carrier protein] reductase: HMPREF1038_00465, HMPREF1038_00803.
4) 3-Hydroxyglutaryl-[acp] methyl ester => Enoylglutaryl-[acp] methyl ester. 3-Hydroxyglutaryl-[acp] methyl ester <=> Enoylglutaryl-[acp] methyl ester + H2O (R10117, EC 4.2.1.59). Catalysed by 3-hydroxyacyl-[acyl-carrier-protein] dehydratase: fabZ (HMPREF1038_00468).
5) Enoylglutaryl-[acp] methyl ester => Glutaryl-[acp] methyl ester. Reaction R10118. No gene is listed for this step.
6) Glutaryl-[acp] methyl ester => 3-Ketopimeloyl-[acp] methyl ester. Glutaryl-[acp] methyl ester + Malonyl-[acyl-carrier protein] <=> 3-Ketopimeloyl-[acp] methyl ester + CO2 + Acyl-carrier protein (R10119, EC 2.3.1.179). Catalysed by 3-oxoacyl-[acyl-carrier-protein] synthase II: fabF.
7) 3-Ketopimeloyl-[acp] methyl ester => 3-Hydroxypimeloyl-[acp] methyl ester. 3-Ketopimeloyl-[acp] methyl ester + NADPH + H+ <=> 3-Hydroxypimeloyl-[acp] methyl ester + NADP+ (R10120, EC 1.1.1.100). Catalysed by 3-oxoacyl-[acyl-carrier protein] reductase: HMPREF1038_00465, HMPREF1038_00803.
8) 3-Hydroxypimeloyl-[acp] methyl ester => Enoylpimeloyl-[acp] methyl ester. 3-Hydroxypimeloyl-[acp] methyl ester <=> Enoylpimeloyl-[acp] methyl ester + H2O (R10121, EC 4.2.1.59). Catalysed by 3-hydroxyacyl-[acyl-carrier-protein] dehydratase: fabZ.
9) Enoylpimeloyl-[acp] methyl ester => Pimeloyl-[acyl-carrier protein] methyl ester. Reaction R10122. No gene is listed for this step.
10) Pimeloyl-[acyl-carrier protein] methyl ester => Pimeloyl-[acyl-carrier protein]. Reaction R09725. No gene is listed for this step.

Further reactions:
  Biotin => Biotinyl-5'-AMP. ATP + Biotin <=> Diphosphate + Biotinyl-5'-AMP (R01074, EC 6.3.4.15). Catalysed by BirA family transcriptional regulator, biotin operon repressor / biotin---[acetyl-CoA-carboxylase] ligase: HMPREF1038_01872.
  Biotinyl-5'-AMP => Holo-[carboxylase]. Biotinyl-5'-AMP + Apo-[carboxylase] <=> AMP + Holo-[carboxylase] (R05145, EC 6.3.4.15). Catalysed by BirA family transcriptional regulator, biotin operon repressor / biotin---[acetyl-CoA-carboxylase] ligase: HMPREF1038_01872.
